Gemmata_massiliana (AuReMe/HoloInteract): dTDP-L-rhamnose biosynthesis
Organism: Gemmata massiliana
4 reactions and 7 genes.

1. dTDP-4-dehydrorhamnose reductase (DTDPDEHYRHAMREDUCT-RXN)
   NADP+ + dTDP-β-L-rhamnose <=> dTDP-4-dehydro-β-L-rhamnose + NADPH + H+  (cytosol)
   Genes: SOIL9_RS14065

2. dTDP-glucose 4,6-dehydratase (DTDPGLUCDEHYDRAT-RXN)
   dTDP-α-D-glucose => dTDP-4-dehydro-6-deoxy-α-D-glucopyranose + H2O  (cytosol)
   Genes: SOIL9_RS36165

3. dTDP-4-dehydrorhamnose 3,5-epimerase (DTDPDEHYDRHAMEPIM-RXN)
   dTDP-4-dehydro-6-deoxy-α-D-glucopyranose => dTDP-4-dehydro-β-L-rhamnose  (cytosol)
   Genes: (SOIL9_RS21370) or (SOIL9_RS09975)

4. phospho-sugar mutase (PHOSPHOGLUCMUT-RXN)
   α-D-glucopyranose 1-phosphate <=> D-glucopyranose 6-phosphate  (cytosol)
   Genes: (SOIL9_RS20785) or (SOIL9_RS22880) or (SOIL9_RS30250)